Steroid metabolism in Escherichia coli IHE3034
Subsystem of AGORA2 Escherichia coli IHE3034, a genome-scale metabolic model of Escherichia coli IHE3034, version 2.01. It holds 3 reactions and 6 genes.

1. 3alpha,7alpha,24-trihydroxy-5beta-cholestanoyl-CoA oxidoreductase (NAD)
   25(S)-trihydroxycoprostanoyl-CoA + Nicotinamide adenine dinucleotide <=> 3a,7a-Dihydroxy-5b-24-oxocholestanoyl-CoA + proton + Nicotinamide adenine dinucleotide - reduced  (cytosol)
   Genes: ECOK1_RS22290 or ECOK1_RS13650

2. 11-Deoxycorticosterone ketol-isomerase
   11-deoxycorticosterone <=> 20-Hydroxy-3-oxopregn-4-en-21-al  (cytosol)
   Genes: WP_000724161.1 or ECOK1_RS16525

3. Steryl-Sulfatase, EC 3.1.6.2
   3beta-hydroxyandrost-5-en-17-one 3-sulfate(1-) + Water => 3beta-hydroxyandrost-5-en-17-one + proton + sulfate  (cytosol)
   Genes: ECOK1_RS27280 or ECOK1_RS21345

Genes: ECOK1_RS22290, ECOK1_RS13650, WP_000724161.1, ECOK1_RS16525, ECOK1_RS27280, ECOK1_RS21345